Organism: Escherichia coli S88
Category: Metabolite Pathway / Metabolic
Propagated by homology from SMP0002121

Summary
Cyclopropane fatty acids (CFA) are synthesized by the modification of an unsaturated bond of acyl chains of phospholipid bilayers by methylenation via cyclopropane fatty acyl phospholipid synthase. CFA phospholipid synthase is a unique enzyme in that it acts on the nonpolar part of the phospholipids. The bond that is modified is about nine to eleven carbon atoms from the glycerol backbone. S-adenosyl-L-methionine donates a methylene group to the cis double bond of the unsaturated fatty acid. CFA synthase acts on phosphatidylethanolamine, phosphatidylglycerol and phosphatidylcholine. Cyclopropane fatty acids in the cytoplasmic membrane protect cells from ethanol, high osmotic pressure and other environmental stressors.

References
PMID 1445840, PMID 9097039, PMID 9278503

Pathway: Cyclopropane Fatty Acid (CFA) Biosynthesis (SMP0350726, PW356515)